Folate biosynthesis - Arsenophonus endosymbiont of Aleurodicus dispersus
KEGG pathway aen00790
Organism: Arsenophonus endosymbiont of Aleurodicus dispersus (Prokaryotes > Bacteria > Enterobacteria > Arsenophonus)
The steps and any description are KEGG's general ones. This genome's genes are matched to them by orthology.
Only part of this genome's gene assignments is listed here.
Class: Metabolism > Metabolism of cofactors and vitamins

[Reactions]
- 7,8-Dihydroneopterin => 6-(Hydroxymethyl)-7,8-dihydropterin. 7,8-Dihydroneopterin <=> Glycolaldehyde + 6-(Hydroxymethyl)-7,8-dihydropterin (R03504, EC 4.1.2.25). Catalysed by 7,8-dihydroneopterin aldolase/epimerase/oxygenase: folB (ARADI_0112).
- 6-(Hydroxymethyl)-7,8-dihydropterin => 6-Hydroxymethyl-7,8-dihydropterin diphosphate. ATP + 6-(Hydroxymethyl)-7,8-dihydropterin <=> AMP + 6-Hydroxymethyl-7,8-dihydropterin diphosphate (R03503, EC 2.7.6.3). Catalysed by 2-amino-4-hydroxy-6-hydroxymethyldihydropteridine diphosphokinase: folK (ARADI_0290).
- 6-(Hydroxymethyl)-7,8-dihydropterin => Dihydropteroate. 6-(Hydroxymethyl)-7,8-dihydropterin + 4-Aminobenzoate <=> Dihydropteroate + H2O (R03066, EC 2.5.1.15). Catalysed by dihydropteroate synthase: folP (ARADI_0093).
- 6-Hydroxymethyl-7,8-dihydropterin diphosphate => Dihydropteroate. 6-Hydroxymethyl-7,8-dihydropterin diphosphate + 4-Aminobenzoate <=> Diphosphate + Dihydropteroate (R03067, EC 2.5.1.15). Catalysed by dihydropteroate synthase: folP.
- Dihydropteroate => Dihydrofolate. ATP + Dihydropteroate + L-Glutamate <=> ADP + Orthophosphate + Dihydrofolate (R02237, EC 6.3.2.12, 6.3.2.17). Catalysed by dihydrofolate synthase / folylpolyglutamate synthase: folC (ARADI_0336).
- GTP => 2,5-Diamino-6-(5-phospho-D-ribosylamino)pyrimidin-4(3H)-one. GTP + 4 H2O <=> Formate + 2,5-Diamino-6-(5-phospho-D-ribosylamino)pyrimidin-4(3H)-one + 2 Orthophosphate (R00425, EC 3.5.4.25). Catalysed by GTP cyclohydrolase II: ribA (ARADI_0549).
- 7,8-Dihydroneopterin => 7,8-Dihydroxanthopterin. 7,8-Dihydroneopterin + Oxygen <=> 7,8-Dihydroxanthopterin + Formate + Glycolaldehyde (R11037, EC 1.13.11.81). Catalysed by 7,8-dihydroneopterin aldolase/epimerase/oxygenase: folB.
- 7,8-Dihydroneopterin <=> 7,8-Dihydromonapterin (R11073, EC 5.1.99.8). Catalysed by 7,8-dihydroneopterin aldolase/epimerase/oxygenase: folB.
- Tetrahydrofolate <=> THF-L-glutamate. ATP + Tetrahydrofolate + L-Glutamate <=> ADP + Orthophosphate + THF-L-glutamate (R00942, EC 6.3.2.17). Catalysed by dihydrofolate synthase / folylpolyglutamate synthase: folC.
- Chorismate => 4-Amino-4-deoxychorismate. Chorismate + L-Glutamine <=> 4-Amino-4-deoxychorismate + L-Glutamate (R01716, EC 2.6.1.85). Catalysed by para-aminobenzoate synthetase component II: pabA (ARADI_0200); para-aminobenzoate synthetase component I: pabB (ARADI_0226).
- 4-Amino-4-deoxychorismate => 4-Aminobenzoate. 4-Amino-4-deoxychorismate <=> 4-Aminobenzoate + Pyruvate (R05553, EC 4.1.3.38). Catalysed by 4-amino-4-deoxychorismate lyase: pabC (ARADI_0576).
- THF-polyglutamate <=> THF-polyglutamate. ATP + THF-polyglutamate(n) + L-Glutamate <=> ADP + Orthophosphate + THF-polyglutamate(n+1) (R04241, EC 6.3.2.17). Catalysed by dihydrofolate synthase / folylpolyglutamate synthase: folC.
